1737424.0 (lanl/friendlyNets): Cysteine and methionine metabolism
Organism: Blautia massiliensis (ex Durand et al. 2017)
14 reactions and 16 genes.
The model file names no subsystems; reactions are grouped by the subsystem or pathway that their identifiers have in BiGG, VMH, KEGG or MetaCyc, so a group may be only a fragment of its pathway.

reaction | equation | compartment | EC | gene rule | PMID
rxn00423_c0: acetyl-CoA:L-serine O-acetyltransferase | Acetyl-CoA + L-Serine => CoA + O-Acetyl-L-serine | cytosol | 2.3.1.30 | UEA27793.1 | -
rxn00649_c0: O3-acetyl-L-serine:hydrogen-sulfide 2-amino-2-carboxyethyltransferase | H2S + O-Acetyl-L-serine => Acetate + L-Cysteine | cytosol | 2.5.1.47, 2.5.1.65 | UEA28410.1 | -
rxn00647_c0: L-Cysteine:2-oxoglutarate aminotransferase | 2-Oxoglutarate + L-Cysteine <=> Mercaptopyruvate + L-Glutamate | cytosol | 2.6.1.1, 2.6.1.3 | UEA28378.1 or UEA30009.1 | -
rxn15395_c0: O-Succinyl-L-homoserine succinate-lyase (adding cysteine) | L-Cysteine + O-Succinyl-L-homoserine <=> (2R)-2-azaniumyl-4-{[(2R)-2-azaniumyl-2-carboxylatoethyl]sulfanyl}butanoate + Succinate + H+ | cytosol | 2.5.1.48, 4.2.99.9 | UEA29900.1 or UEA29759.1 or UEA30607.1 | -
rxn06078_c0: O-acetyl-L-homoserine acetate-lyase (L-homocysteine forming) | O-Acetyl-L-homoserine + H2S2O3 + trdrd => Acetate + H+ + Sulfite + Homocysteine + trdox | cytosol | - | UEA29900.1 or UEA29759.1 or UEA30607.1 | -
rxn00693_c0: 5-Methyltetrahydrofolate:L-homocysteine S-methyltransferase | Homocysteine + 5-Methyltetrahydrofolate <=> L-Methionine + Tetrahydrofolate | cytosol | 2.1.1.13 | UEA29714.1 | -
rxn00126_c0: ATP:L-methionine S-adenosyltransferase | L-Methionine + H2O + ATP => Phosphate + PPi + S-Adenosyl-L-methionine + H+ | cytosol | 2.5.1.6 | UEA27591.1 or UEA28683.1 or UEA30306.1 | -
rxn00141_c0: S-Adenosyl-L-homocysteine hydrolase | H2O + S-Adenosyl-homocysteine <=> Homocysteine + Adenosine | cytosol | 3.3.1.1 | UEA27797.1 | -
rxn00143_c0: S-Adenosyl-L-homocysteine homocysteinylribohydrolase | H2O + S-Adenosyl-homocysteine <=> Adenine + S-Ribosylhomocysteine | cytosol | 3.2.2.9 | UEA29276.1 or UEA27919.1 | -
rxn01021_c0: Methylthioadenosine methylthioribohydrolase | 5-Methylthioadenosine + H2O <=> Adenine + 5-Methylthio-D-ribose | cytosol | 3.2.2.16, 3.2.2.9 | (UEA29276.1 or UEA27919.1) and (UEA29276.1 or UEA27919.1) | -
rxn00952_c0: O-acetyl-L-homoserine:hydrogen sulfide S-(3-amino-3-carboxypropyl)transferase | H2S + O-Acetyl-L-homoserine => Acetate + Homocysteine | cytosol | 2.5.1.49, 4.2.99.10 | UEA29900.1 or UEA29759.1 or UEA30607.1 | -
rxn01406_c0: S-Adenosylmethioninamine:putrescine 3-aminopropyltransferase | S-Adenosylmethioninamine + Putrescine => H+ + 5-Methylthioadenosine + Spermidine | cytosol | 2.5.1.16 | UEA27640.1 | -
rxn01304_c0: Succinyl-CoA:L-homoserine O-succinyltransferase | Succinyl-CoA + L-Homoserine => CoA + O-Succinyl-L-homoserine | cytosol | 2.3.1.46 | UEA27416.1 | -
rxn05957_c0: O4-succinyl-L-homoserine:hydrogen sulfide S-(3-amino-3-carboxypropyl)transferase | O-Succinyl-L-homoserine + H2S => Succinate + Homocysteine | cytosol | 2.5.1.-, 2.5.1.48 | UEA29900.1 or UEA29759.1 or UEA30607.1 | -

Genes: UEA27793.1, UEA29276.1, UEA27919.1, UEA28410.1, UEA29900.1, UEA29759.1, UEA30607.1, UEA27591.1, UEA28683.1, UEA30306.1, UEA28378.1, UEA30009.1, UEA29714.1, UEA27640.1, UEA27797.1, UEA27416.1